Biosynthesis of amino acids - Glutamicibacter protophormiae
KEGG pathway gpr01230
Organism: Glutamicibacter protophormiae (Prokaryotes > Bacteria > Actinomycetota > Glutamicibacter)
Genes are placed on KEGG's reference pathway by orthology. The organism may not use every step.
Only part of this genome's gene assignments is listed here.
Class: Pathway map

This map presents a modular architecture of the biosynthesis pathways of twenty amino acids, which may be viewed as consisting of the core part and its extensions. The core part is the KEGG module for conversion of three-carbon compounds from glyceraldehyde-3P to pyruvate, together with the pathways around serine and glycine. This KEGG module is the most conserved one in the KEGG MODULE database and is found in almost all the completely sequenced genomes. The extensions are the pathways containing the reaction modules RM001, RM033, RM032, and RM002 for biosynthesis of branched-chain amino acids (left) and basic amino acids (bottom), and the pathways for biosynthesis of histidine and aromatic amino acids (top right). It is interesting to note that the so-called essential amino acids that cannot be synthesized in human and other organisms generally appear in these extensions. Furthermore, the bottom extension of basic amino acids appears to be most divergent containing multiple pathways for lysine biosynthesis and multiple gene sets for arginine biosynthesis.

## Valine/isoleucine biosynthesis, pyruvate => valine / 2-oxobutanoate => isoleucine (module M00019, complete in this genome)
(1) Pyruvate => (S)-2-Acetolactate. (S)-2-Acetolactate + CO2 <=> 2 Pyruvate (R00226, EC 2.2.1.6). Catalysed by acetolactate synthase I/II/III large subunit: JQN66_01235, JQN66_03205, JQN66_07105; acetolactate synthase I/III small subunit: ilvN (JQN66_07110).
(2) (S)-2-Acetolactate <=> 3-Hydroxy-3-methyl-2-oxobutanoic acid (R05071, EC 1.1.1.86). Catalysed by ketol-acid reductoisomerase: ilvC (JQN66_07115).
(3) 3-Hydroxy-3-methyl-2-oxobutanoic acid => (R)-2,3-Dihydroxy-3-methylbutanoate. (R)-2,3-Dihydroxy-3-methylbutanoate + NADP+ <=> 3-Hydroxy-3-methyl-2-oxobutanoic acid + NADPH + H+ (R04440, EC 1.1.1.86). Catalysed by ketol-acid reductoisomerase: ilvC.
* Alternative to steps 2-3: (S)-2-Acetolactate => (R)-2,3-Dihydroxy-3-methylbutanoate. (R)-2,3-Dihydroxy-3-methylbutanoate + NADP+ <=> (S)-2-Acetolactate + NADPH + H+ (R04439, EC 1.1.1.86). Catalysed by ketol-acid reductoisomerase: ilvC.
(4) (R)-2,3-Dihydroxy-3-methylbutanoate => 3-Methyl-2-oxobutanoic acid. (R)-2,3-Dihydroxy-3-methylbutanoate <=> 3-Methyl-2-oxobutanoic acid + H2O (R04441, EC 4.2.1.9). Catalysed by dihydroxy-acid dehydratase: ilvD (JQN66_06875), ilvD (JQN66_07100).
(5) 3-Methyl-2-oxobutanoic acid <=> L-Valine. L-Valine + 2-Oxoglutarate <=> 3-Methyl-2-oxobutanoic acid + L-Glutamate (R01214, EC 2.6.1.42). Catalysed by branched-chain amino acid aminotransferase: JQN66_07370.
(6) New starting compound: 2-Oxobutanoate => (S)-2-Aceto-2-hydroxybutanoate. Pyruvate + 2-Oxobutanoate <=> (S)-2-Aceto-2-hydroxybutanoate + CO2 (R08648, EC 2.2.1.6). Catalysed by acetolactate synthase I/II/III large subunit: JQN66_01235, JQN66_03205, JQN66_07105; acetolactate synthase I/III small subunit: ilvN.
(7) (S)-2-Aceto-2-hydroxybutanoate <=> (R)-3-Hydroxy-3-methyl-2-oxopentanoate (R05069, EC 1.1.1.86). Catalysed by ketol-acid reductoisomerase: ilvC.
(8) (R)-3-Hydroxy-3-methyl-2-oxopentanoate => (R)-2,3-Dihydroxy-3-methylpentanoate. (R)-2,3-Dihydroxy-3-methylpentanoate + NADP+ <=> (R)-3-Hydroxy-3-methyl-2-oxopentanoate + NADPH + H+ (R05068, EC 1.1.1.86). Catalysed by ketol-acid reductoisomerase: ilvC.
(9) (R)-2,3-Dihydroxy-3-methylpentanoate => (S)-3-Methyl-2-oxopentanoic acid. (R)-2,3-Dihydroxy-3-methylpentanoate <=> (S)-3-Methyl-2-oxopentanoic acid + H2O (R05070, EC 4.2.1.9). Catalysed by dihydroxy-acid dehydratase: ilvD.
(10) (S)-3-Methyl-2-oxopentanoic acid <=> L-Isoleucine. L-Isoleucine + 2-Oxoglutarate <=> (S)-3-Methyl-2-oxopentanoic acid + L-Glutamate (R02199, EC 2.6.1.42). Catalysed by branched-chain amino acid aminotransferase: JQN66_07370.

## Lysine biosynthesis, succinyl-DAP pathway, aspartate => lysine (module M00016, complete in this genome)
(1) L-Aspartate => 4-Phospho-L-aspartate. ATP + L-Aspartate <=> ADP + 4-Phospho-L-aspartate (R00480, EC 2.7.2.4). Catalysed by aspartate kinase: JQN66_01615.
(2) 4-Phospho-L-aspartate => L-Aspartate 4-semialdehyde. L-Aspartate 4-semialdehyde + Orthophosphate + NADP+ <=> 4-Phospho-L-aspartate + NADPH + H+ (R02291, EC 1.2.1.11). Catalysed by aspartate-semialdehyde dehydrogenase: asd (JQN66_12240).
(3) L-Aspartate 4-semialdehyde => (2S,4S)-4-Hydroxy-2,3,4,5-tetrahydrodipicolinate. L-Aspartate 4-semialdehyde + Pyruvate <=> (2S,4S)-4-Hydroxy-2,3,4,5-tetrahydrodipicolinate + H2O (R10147, EC 4.3.3.7). Catalysed by 4-hydroxy-tetrahydrodipicolinate synthase: dapA (JQN66_05590), JQN66_17540.
(4) (2S,4S)-4-Hydroxy-2,3,4,5-tetrahydrodipicolinate => 2,3,4,5-Tetrahydrodipicolinate. 2,3,4,5-Tetrahydrodipicolinate + NAD+ + H2O <=> (2S,4S)-4-Hydroxy-2,3,4,5-tetrahydrodipicolinate + NADH + H+ (R04198, EC 1.17.1.8). Catalysed by 4-hydroxy-tetrahydrodipicolinate reductase: JQN66_05570. Alternatively: 2,3,4,5-Tetrahydrodipicolinate + NADP+ + H2O <=> (2S,4S)-4-Hydroxy-2,3,4,5-tetrahydrodipicolinate + NADPH + H+ (R04199, EC 1.17.1.8). Catalysed by 4-hydroxy-tetrahydrodipicolinate reductase: JQN66_05570.
(5) 2,3,4,5-Tetrahydrodipicolinate => N-Succinyl-2-L-amino-6-oxoheptanedioate. Succinyl-CoA + 2,3,4,5-Tetrahydrodipicolinate + H2O <=> CoA + N-Succinyl-2-L-amino-6-oxoheptanedioate (R04365, EC 2.3.1.117). Catalysed by 2,3,4,5-tetrahydropyridine-2,6-dicarboxylate N-succinyltransferase: dapD (JQN66_11365).
(6) N-Succinyl-2-L-amino-6-oxoheptanedioate => N-Succinyl-LL-2,6-diaminoheptanedioate. N-Succinyl-LL-2,6-diaminoheptanedioate + 2-Oxoglutarate <=> N-Succinyl-2-L-amino-6-oxoheptanedioate + L-Glutamate (R04475, EC 2.6.1.17). Catalysed by acetylornithine/N-succinyldiaminopimelate aminotransferase: JQN66_05860; N-succinyldiaminopimelate aminotransferase: JQN66_07490.
(7) N-Succinyl-LL-2,6-diaminoheptanedioate => LL-2,6-Diaminoheptanedioate. N-Succinyl-LL-2,6-diaminoheptanedioate + H2O <=> Succinate + LL-2,6-Diaminoheptanedioate (R02734, EC 3.5.1.18). Catalysed by succinyl-diaminopimelate desuccinylase: JQN66_11360.
(8) LL-2,6-Diaminoheptanedioate <=> meso-2,6-Diaminoheptanedioate (R02735, EC 5.1.1.7). Catalysed by diaminopimelate epimerase: JQN66_05685.
(9) meso-2,6-Diaminoheptanedioate => L-Lysine. meso-2,6-Diaminoheptanedioate <=> L-Lysine + CO2 (R00451, EC 4.1.1.20). Catalysed by diaminopimelate decarboxylase: lysA (JQN66_06480).

## Methionine biosynthesis, aspartate => homoserine => methionine (module M00017, complete in this genome)
(1) L-Aspartate => 4-Phospho-L-aspartate. Reaction R00480 (JQN66_01615), as in step 1 of module M00016.
(2) 4-Phospho-L-aspartate => L-Aspartate 4-semialdehyde. Reaction R02291 (asd), as in step 2 of module M00016.
(3) L-Aspartate 4-semialdehyde => L-Homoserine. L-Homoserine + NAD+ <=> L-Aspartate 4-semialdehyde + NADH + H+ (R01773, EC 1.1.1.3). Catalysed by homoserine dehydrogenase: JQN66_06485. Alternatively: L-Homoserine + NADP+ <=> L-Aspartate 4-semialdehyde + NADPH + H+ (R01775, EC 1.1.1.3). Catalysed by homoserine dehydrogenase: JQN66_06485.
(4) L-Homoserine => O-Succinyl-L-homoserine. Succinyl-CoA + L-Homoserine <=> CoA + O-Succinyl-L-homoserine (R01777, EC 2.3.1.46). Catalysed by homoserine O-acetyltransferase/O-succinyltransferase: JQN66_04735.
(5) O-Succinyl-L-homoserine => L-Cystathionine. O-Succinyl-L-homoserine + L-Cysteine <=> L-Cystathionine + Succinate (R03260, EC 2.5.1.48). Catalysed by cystathionine gamma-synthase: JQN66_02815, JQN66_03665, JQN66_12315.
(6) From the product of step 3: L-Homoserine => O-Phospho-L-homoserine. ATP + L-Homoserine <=> ADP + O-Phospho-L-homoserine (R01771, EC 2.7.1.39). Catalysed by homoserine kinase: thrB (JQN66_06495).
(7) O-Phospho-L-homoserine => L-Cystathionine. Reaction R13363.
(8) L-Cystathionine => L-Homocysteine. L-Cystathionine + H2O <=> L-Homocysteine + Ammonia + Pyruvate (R01286, EC 4.4.1.13). Catalysed by cysteine-S-conjugate beta-lyase: JQN66_04165.
(9) L-Homocysteine => L-Methionine. 5-Methyltetrahydropteroyltri-L-glutamate + L-Homocysteine <=> Tetrahydropteroyltri-L-glutamate + L-Methionine (R04405, EC 2.1.1.14). Catalysed by 5-methyltetrahydropteroyltriglutamate--homocysteine methyltransferase: JQN66_03645.

## Histidine biosynthesis, PRPP => histidine (module M00026, complete in this genome)
(1) 5-Phospho-alpha-D-ribose 1-diphosphate => 1-(5-Phospho-D-ribosyl)-ATP. 1-(5-Phospho-D-ribosyl)-ATP + Diphosphate <=> ATP + 5-Phospho-alpha-D-ribose 1-diphosphate (R01071, EC 2.4.2.17). Catalysed by ATP phosphoribosyltransferase: JQN66_10255.
(2) 1-(5-Phospho-D-ribosyl)-ATP => Phosphoribosyl-AMP. 1-(5-Phospho-D-ribosyl)-ATP + H2O <=> Phosphoribosyl-AMP + Diphosphate (R04035, EC 3.6.1.31). Catalysed by phosphoribosyl-ATP pyrophosphohydrolase: JQN66_10260.
(3) Phosphoribosyl-AMP => 5-(5-Phospho-D-ribosylaminoformimino)-1-(5-phosphoribosyl)-imidazole-4-carboxamide. Phosphoribosyl-AMP + H2O <=> 5-(5-Phospho-D-ribosylaminoformimino)-1-(5-phosphoribosyl)-imidazole-4-carboxamide (R04037, EC 3.5.4.19). Catalysed by phosphoribosyl-AMP cyclohydrolase: hisI (JQN66_10240).
(4) 5-(5-Phospho-D-ribosylaminoformimino)-1-(5-phosphoribosyl)-imidazole-4-carboxamide <=> N-(5'-Phospho-D-1'-ribulosylformimino)-5-amino-1-(5''-phospho-D-ribosyl)-4-imidazolecarboxamide (R04640, EC 5.3.1.16). Catalysed by phosphoribosyl isomerase A: priA (JQN66_05745).
(5) N-(5'-Phospho-D-1'-ribulosylformimino)-5-amino-1-(5''-phospho-D-ribosyl)-4-imidazolecarboxamide => D-erythro-1-(Imidazol-4-yl)glycerol 3-phosphate. N-(5'-Phospho-D-1'-ribulosylformimino)-5-amino-1-(5''-phospho-D-ribosyl)-4-imidazolecarboxamide + L-Glutamine <=> D-erythro-1-(Imidazol-4-yl)glycerol 3-phosphate + 1-(5'-Phosphoribosyl)-5-amino-4-imidazolecarboxamide + L-Glutamate (R04558, EC 4.3.2.10). Catalysed by imidazole glycerol-phosphate synthase subunit HisF: hisF (JQN66_10250); imidazole glycerol-phosphate synthase subunit HisH: hisH (JQN66_05735).
(6) D-erythro-1-(Imidazol-4-yl)glycerol 3-phosphate => 3-(Imidazol-4-yl)-2-oxopropyl phosphate. D-erythro-1-(Imidazol-4-yl)glycerol 3-phosphate <=> 3-(Imidazol-4-yl)-2-oxopropyl phosphate + H2O (R03457, EC 4.2.1.19). Catalysed by imidazoleglycerol-phosphate dehydratase: hisB (JQN66_05730).
(7) 3-(Imidazol-4-yl)-2-oxopropyl phosphate => L-Histidinol phosphate. L-Histidinol phosphate + 2-Oxoglutarate <=> 3-(Imidazol-4-yl)-2-oxopropyl phosphate + L-Glutamate (R03243, EC 2.6.1.9). Catalysed by histidinol-phosphate aminotransferase: JQN66_05725, hisC (JQN66_09375), JQN66_14710.
(8) L-Histidinol phosphate => L-Histidinol. L-Histidinol phosphate + H2O <=> L-Histidinol + Orthophosphate (R03013, EC 3.1.3.15). Catalysed by histidinol-phosphatase: JQN66_06365.
(9) L-Histidinol => L-Histidinal. L-Histidinol + NAD+ <=> L-Histidinal + NADH + H+ (R03012, EC 1.1.1.23). Catalysed by histidinol dehydrogenase: hisD (JQN66_10775).
(10) L-Histidinal => L-Histidine. L-Histidinal + H2O + NAD+ <=> L-Histidine + NADH + H+ (R01163, EC 1.1.1.23). Catalysed by histidinol dehydrogenase: hisD.

## Shikimate pathway, phosphoenolpyruvate + erythrose-4P => chorismate (module M00022, complete in this genome)
(1) Phosphoenolpyruvate + D-Erythrose 4-phosphate => 2-Dehydro-3-deoxy-D-arabino-heptonate 7-phosphate. Phosphoenolpyruvate + D-Erythrose 4-phosphate + H2O <=> 2-Dehydro-3-deoxy-D-arabino-heptonate 7-phosphate + Orthophosphate (R01826, EC 2.5.1.54). Catalysed by 3-deoxy-7-phosphoheptulonate synthase: JQN66_06165.
(2) 2-Dehydro-3-deoxy-D-arabino-heptonate 7-phosphate => 3-Dehydroquinate. 2-Dehydro-3-deoxy-D-arabino-heptonate 7-phosphate <=> 3-Dehydroquinate + Orthophosphate (R03083, EC 4.2.3.4). Catalysed by 3-dehydroquinate synthase: JQN66_08835.
(3) 3-Dehydroquinate => 3-Dehydroshikimate. 3-Dehydroquinate <=> 3-Dehydroshikimate + H2O (R03084, EC 4.2.1.10). Catalysed by 3-dehydroquinate dehydratase II: aroQ (JQN66_12815).
(4) 3-Dehydroshikimate => Shikimate. Shikimate + NADP+ <=> 3-Dehydroshikimate + NADPH + H+ (R02413, EC 1.1.1.25). Catalysed by shikimate dehydrogenase: JQN66_13320.
(5) Shikimate => Shikimate 3-phosphate. ATP + Shikimate <=> ADP + Shikimate 3-phosphate (R02412, EC 2.7.1.71). Catalysed by shikimate kinase: JQN66_08840.
(6) Shikimate 3-phosphate => 5-O-(1-Carboxyvinyl)-3-phosphoshikimate. Phosphoenolpyruvate + Shikimate 3-phosphate <=> Orthophosphate + 5-O-(1-Carboxyvinyl)-3-phosphoshikimate (R03460, EC 2.5.1.19). Catalysed by 3-phosphoshikimate 1-carboxyvinyltransferase: aroA (JQN66_06375).
(7) 5-O-(1-Carboxyvinyl)-3-phosphoshikimate => Chorismate. 5-O-(1-Carboxyvinyl)-3-phosphoshikimate <=> Chorismate + Orthophosphate (R01714, EC 4.2.3.5). Catalysed by chorismate synthase: aroC (JQN66_08845).

## Ornithine biosynthesis, glutamate => ornithine (module M00028, complete in this genome)
(1) L-Glutamate => N-Acetyl-L-glutamate. Acetyl-CoA + L-Glutamate <=> CoA + N-Acetyl-L-glutamate (R00259, EC 2.3.1.1). Catalysed by amino-acid N-acetyltransferase: JQN66_00580; glutamate N-acetyltransferase / amino-acid N-acetyltransferase: argJ (JQN66_05850).
(2) N-Acetyl-L-glutamate => N-Acetyl-L-glutamate 5-phosphate. ATP + N-Acetyl-L-glutamate <=> ADP + N-Acetyl-L-glutamate 5-phosphate (R02649, EC 2.7.2.8). Catalysed by acetylglutamate kinase: argB (JQN66_05855).
(3) N-Acetyl-L-glutamate 5-phosphate => N-Acetyl-L-glutamate 5-semialdehyde. N-Acetyl-L-glutamate 5-semialdehyde + Orthophosphate + NADP+ <=> N-Acetyl-L-glutamate 5-phosphate + NADPH + H+ (R03443, EC 1.2.1.38). Catalysed by N-acetyl-gamma-glutamyl-phosphate reductase: JQN66_05845.
(4) N-Acetyl-L-glutamate 5-semialdehyde => N-Acetylornithine. N-Acetylornithine + 2-Oxoglutarate <=> N-Acetyl-L-glutamate 5-semialdehyde + L-Glutamate (R02283, EC 2.6.1.11). Catalysed by acetylornithine/N-succinyldiaminopimelate aminotransferase: JQN66_05860.
(5) N-Acetylornithine => L-Ornithine. N-Acetylornithine + H2O <=> Acetate + L-Ornithine (R00669, EC 3.5.1.16). Catalysed by acetylornithine deacetylase: argE (JQN66_07895), JQN66_14295. Alternatively: N-Acetylornithine + L-Glutamate <=> L-Ornithine + N-Acetyl-L-glutamate (R02282, EC 2.3.1.35). Catalysed by glutamate N-acetyltransferase / amino-acid N-acetyltransferase: argJ.

## Glycolysis, core module involving three-carbon compounds (module M00002, complete in this genome)
(1) Glycerone phosphate <=> D-Glyceraldehyde 3-phosphate. D-Glyceraldehyde 3-phosphate <=> Glycerone phosphate (R01015, EC 5.3.1.1). Catalysed by triosephosphate isomerase (TIM): JQN66_09930.
(2) D-Glyceraldehyde 3-phosphate <=> 3-Phospho-D-glyceroyl phosphate. D-Glyceraldehyde 3-phosphate + Orthophosphate + NAD+ <=> 3-Phospho-D-glyceroyl phosphate + NADH + H+ (R01061, EC 1.2.1.12). Catalysed by glyceraldehyde 3-phosphate dehydrogenase (phosphorylating): JQN66_08020, gap (JQN66_09940).
(3) 3-Phospho-D-glyceroyl phosphate <=> 3-Phospho-D-glycerate. ATP + 3-Phospho-D-glycerate <=> ADP + 3-Phospho-D-glyceroyl phosphate (R01512, EC 2.7.2.3). Catalysed by phosphoglycerate kinase: JQN66_09935.
(4) 3-Phospho-D-glycerate <=> 2-Phospho-D-glycerate. 2-Phospho-D-glycerate <=> 3-Phospho-D-glycerate (R01518, EC 5.4.2.11). Catalysed by 2,3-bisphosphoglycerate-dependent phosphoglycerate mutase: JQN66_02825.
(5) 2-Phospho-D-glycerate <=> Phosphoenolpyruvate. 2-Phospho-D-glycerate <=> Phosphoenolpyruvate + H2O (R00658, EC 4.2.1.11). Catalysed by enolase 1/2/3: eno (JQN66_03890).
(6) Phosphoenolpyruvate => Pyruvate. ATP + Pyruvate <=> ADP + Phosphoenolpyruvate (R00200, EC 2.7.1.40). Catalysed by pyruvate kinase: pyk (JQN66_10190).

## Pentose phosphate pathway, non-oxidative phase, fructose-6P => ribose-5P (module M00007, complete in this genome)
(1) D-Fructose 6-phosphate + D-Glyceraldehyde 3-phosphate <=> D-Erythrose 4-phosphate + D-Xylulose 5-phosphate (R01067, EC 2.2.1.1). Catalysed by transketolase: JQN66_09880.
(2) D-Erythrose 4-phosphate + D-Fructose 6-phosphate <=> Sedoheptulose 7-phosphate + D-Glyceraldehyde 3-phosphate. Sedoheptulose 7-phosphate + D-Glyceraldehyde 3-phosphate <=> D-Erythrose 4-phosphate + D-Fructose 6-phosphate (R08575, EC 2.2.1.2). Catalysed by transaldolase: tal (JQN66_09885).
(3) Sedoheptulose 7-phosphate + D-Glyceraldehyde 3-phosphate <=> D-Ribose 5-phosphate + D-Xylulose 5-phosphate (R01641, EC 2.2.1.1). Catalysed by transketolase: JQN66_09880.
(4) D-Xylulose 5-phosphate <=> D-Ribulose 5-phosphate. D-Ribulose 5-phosphate <=> D-Xylulose 5-phosphate (R01529, EC 5.1.3.1). Catalysed by ribulose-phosphate 3-epimerase: rpe (JQN66_10290).
(5) D-Ribulose 5-phosphate <=> D-Ribose 5-phosphate. D-Ribose 5-phosphate <=> D-Ribulose 5-phosphate (R01056, EC 5.3.1.6). Catalysed by ribose 5-phosphate isomerase B: JQN66_09715.

## Serine biosynthesis, glycerate-3P => serine (module M00020, complete in this genome)
(1) 3-Phospho-D-glycerate <=> 3-Phosphonooxypyruvate. 3-Phospho-D-glycerate + NAD+ <=> 3-Phosphonooxypyruvate + NADH + H+ (R01513, EC 1.1.1.95). Catalysed by D-3-phosphoglycerate dehydrogenase / 2-oxoglutarate reductase: JQN66_07285.
(2) 3-Phosphonooxypyruvate <=> O-Phospho-L-serine. O-Phospho-L-serine + 2-Oxoglutarate <=> 3-Phosphonooxypyruvate + L-Glutamate (R04173, EC 2.6.1.52). Catalysed by phosphoserine aminotransferase: JQN66_03080.
(3) O-Phospho-L-serine => L-Serine. O-Phospho-L-serine + H2O <=> L-Serine + Orthophosphate (R00582, EC 3.1.3.3). Catalysed by phosphoserine phosphatase: serB (JQN66_08180).

## Citrate cycle, first carbon oxidation, oxaloacetate => 2-oxoglutarate (module M00010, complete in this genome)
(1) Oxaloacetate + Acetyl-CoA => Citrate. Citrate + CoA <=> Acetyl-CoA + H2O + Oxaloacetate (R00351, EC 2.3.3.1, 2.3.3.5). Catalysed by citrate synthase: JQN66_11375; 2-methylcitrate synthase: JQN66_05985.
(2) Citrate => Isocitrate. Citrate <=> cis-Aconitate + H2O (R01325, EC 4.2.1.3). Catalysed by aconitate hydratase A / 2-methylisocitrate dehydratase: acnA (JQN66_10540). Then: Isocitrate <=> cis-Aconitate + H2O (R01900, EC 4.2.1.3). Catalysed by aconitate hydratase A / 2-methylisocitrate dehydratase: acnA. Alternatively: Citrate <=> Isocitrate (R01324, EC 4.2.1.3). Catalysed by aconitate hydratase A / 2-methylisocitrate dehydratase: acnA.
(3) Isocitrate => 2-Oxoglutarate. Isocitrate + NADP+ <=> Oxalosuccinate + NADPH + H+ (R01899, EC 1.1.1.42). Catalysed by isocitrate dehydrogenase: JQN66_03515. Then: Oxalosuccinate <=> 2-Oxoglutarate + CO2 (R00268, EC 1.1.1.42). Catalysed by isocitrate dehydrogenase: JQN66_03515. Alternatively: Isocitrate + NADP+ <=> 2-Oxoglutarate + CO2 + NADPH + H+ (R00267, EC 1.1.1.42). Catalysed by isocitrate dehydrogenase: JQN66_03515.

## Proline biosynthesis, glutamate => proline (module M00015, complete in this genome)
(1) L-Glutamate => L-Glutamyl 5-phosphate. ATP + L-Glutamate <=> ADP + L-Glutamyl 5-phosphate (R00239, EC 2.7.2.11). Catalysed by glutamate 5-kinase: JQN66_09455.
(2) L-Glutamyl 5-phosphate => L-Glutamate 5-semialdehyde. L-Glutamate 5-semialdehyde + Orthophosphate + NADP+ <=> L-Glutamyl 5-phosphate + NADPH + H+ (R03313, EC 1.2.1.41). Catalysed by glutamate-5-semialdehyde dehydrogenase: JQN66_09450.
(3) L-Glutamate 5-semialdehyde => (S)-1-Pyrroline-5-carboxylate. L-Glutamate 5-semialdehyde <=> (S)-1-Pyrroline-5-carboxylate + H2O (R03314). Non-enzymatic.
(4) (S)-1-Pyrroline-5-carboxylate => L-Proline. L-Proline + NADP+ <=> (S)-1-Pyrroline-5-carboxylate + NADPH + H+ (R01251, EC 1.5.1.2). Catalysed by pyrroline-5-carboxylate reductase: JQN66_12705.

## Arginine biosynthesis, ornithine => arginine (module M00844, complete in this genome)
(1) Carbamoyl phosphate + L-Ornithine => L-Citrulline. Carbamoyl phosphate + L-Ornithine <=> Orthophosphate + L-Citrulline (R01398, EC 2.1.3.3). Catalysed by ornithine carbamoyltransferase: argF (JQN66_05865).
(2) L-Citrulline + L-Aspartate => N-(L-Arginino)succinate. ATP + L-Citrulline + L-Aspartate <=> AMP + Diphosphate + N-(L-Arginino)succinate (R01954, EC 6.3.4.5). Catalysed by argininosuccinate synthase: argG (JQN66_10465).
(3) N-(L-Arginino)succinate => L-Arginine + Fumarate. N-(L-Arginino)succinate <=> Fumarate + L-Arginine (R01086, EC 4.3.2.1). Catalysed by argininosuccinate lyase: argH (JQN66_05880).

## Cysteine biosynthesis, serine => cysteine (module M00021, complete in this genome)
(1) L-Serine => O-Acetyl-L-serine. L-Serine + Acetyl-CoA <=> O-Acetyl-L-serine + CoA (R00586, EC 2.3.1.30). Catalysed by serine O-acetyltransferase: cysE (JQN66_07980).
(2) O-Acetyl-L-serine + Hydrogen sulfide => L-Cysteine. O-Acetyl-L-serine + Hydrogen sulfide <=> L-Cysteine + Acetate (R00897, EC 2.5.1.47). Catalysed by cysteine synthase: cysK (JQN66_07985).

## Tryptophan biosynthesis, chorismate => tryptophan (module M00023, partly present)
(1) Chorismate => Anthranilate. Chorismate + Ammonia <=> Anthranilate + Pyruvate + H2O (R00985, EC 4.1.3.27). Catalysed by anthranilate synthase component I: JQN66_10235. Alternatively: Chorismate + L-Glutamine <=> Anthranilate + Pyruvate + L-Glutamate (R00986, EC 4.1.3.27). Catalysed by anthranilate synthase component I: JQN66_10235.
(2) Anthranilate => N-(5-Phospho-D-ribosyl)anthranilate. N-(5-Phospho-D-ribosyl)anthranilate + Diphosphate <=> Anthranilate + 5-Phospho-alpha-D-ribose 1-diphosphate (R01073, EC 2.4.2.18). Catalysed by anthranilate phosphoribosyltransferase: trpD (JQN66_08525).
(3) N-(5-Phospho-D-ribosyl)anthranilate <=> 1-(2-Carboxyphenylamino)-1-deoxy-D-ribulose 5-phosphate (R03509, EC 5.3.1.24). Catalysed by phosphoribosylanthranilate isomerase: JQN66_13750; phosphoribosyl isomerase A: priA.
(4) 1-(2-Carboxyphenylamino)-1-deoxy-D-ribulose 5-phosphate => Indoleglycerol phosphate. 1-(2-Carboxyphenylamino)-1-deoxy-D-ribulose 5-phosphate <=> Indoleglycerol phosphate + CO2 + H2O (R03508, EC 4.1.1.48). Catalysed by indole-3-glycerol phosphate synthase: trpC (JQN66_10220).
(5) Indoleglycerol phosphate => L-Tryptophan. L-Serine + Indoleglycerol phosphate <=> L-Tryptophan + D-Glyceraldehyde 3-phosphate + H2O (R02722, EC 4.2.1.20). Catalysed by tryptophan synthase alpha chain: JQN66_10210; tryptophan synthase beta chain: trpB (JQN66_10215).

## Phenylalanine biosynthesis, chorismate => phenylpyruvate => phenylalanine (module M00024, partly present)
(1) Chorismate <=> Prephenate (R01715, EC 5.4.99.5). Catalysed by chorismate mutase: JQN66_10980.
(2) Prephenate => Phenylpyruvate. Prephenate <=> Phenylpyruvate + H2O + CO2 (R01373, EC 4.2.1.51). Catalysed by prephenate dehydratase: pheA (JQN66_00360).
(3) Phenylpyruvate => L-Phenylalanine. L-Phenylalanine + 2-Oxoglutarate <=> Phenylpyruvate + L-Glutamate (R00694, EC 2.6.1.1, 2.6.1.9). Catalysed by aspartate aminotransferase: JQN66_12150; histidinol-phosphate aminotransferase: JQN66_05725, hisC, JQN66_14710.

## Tyrosine biosynthesis, chorismate => HPP => tyrosine (module M00025, partly present)
(1) Chorismate => Prephenate. Reaction R01715 (JQN66_10980), as in step 1 of module M00024.
(2) Prephenate => 3-(4-Hydroxyphenyl)pyruvate. Prephenate + NAD+ <=> 3-(4-Hydroxyphenyl)pyruvate + CO2 + NADH + H+ (R01728, EC 1.3.1.12). Catalysed by prephenate dehydrogenase: JQN66_06065.
(3) 3-(4-Hydroxyphenyl)pyruvate => L-Tyrosine. L-Tyrosine + 2-Oxoglutarate <=> 3-(4-Hydroxyphenyl)pyruvate + L-Glutamate (R00734, EC 2.6.1.1, 2.6.1.9). Catalysed by aspartate aminotransferase: JQN66_12150; histidinol-phosphate aminotransferase: JQN66_05725, hisC, JQN66_14710.

## Isoleucine biosynthesis, pyruvate => 2-oxobutanoate (module M00535, partly present)
(1) Pyruvate => (R)-2-Methylmalate. Reaction R07399.
(2) (R)-2-Methylmalate => 2-Methylmaleate. (R)-2-Methylmalate <=> 2-Methylmaleate + H2O (R03896, EC 4.2.1.35). Catalysed by 3-isopropylmalate/(R)-2-methylmalate dehydratase large subunit: leuC (JQN66_07430); 3-isopropylmalate/(R)-2-methylmalate dehydratase small subunit: leuD (JQN66_07435).
(3) 2-Methylmaleate => D-erythro-3-Methylmalate. 2-Methylmaleate + H2O <=> D-erythro-3-Methylmalate (R03898, EC 4.2.1.35). Catalysed by 3-isopropylmalate/(R)-2-methylmalate dehydratase large subunit: leuC; 3-isopropylmalate/(R)-2-methylmalate dehydratase small subunit: leuD.
(4) D-erythro-3-Methylmalate => 2-Oxobutanoate. 2-Oxobutanoate + CO2 + NADH + H+ <=> D-erythro-3-Methylmalate + NAD+ (R00994, EC 1.1.1.85). Catalysed by 3-isopropylmalate dehydrogenase: JQN66_07365.

## Cysteine biosynthesis, methionine => cysteine (module M00609, partly present)
(1) L-Methionine => S-Adenosyl-L-methionine. Orthophosphate + Diphosphate + S-Adenosyl-L-methionine <=> ATP + L-Methionine + H2O (R00177, EC 2.5.1.6). Catalysed by S-adenosylmethionine synthetase: JQN66_08760.
(2) S-Adenosyl-L-methionine => S-Adenosyl-L-homocysteine. Reaction R10404.
(3) S-Adenosyl-L-homocysteine => S-Ribosyl-L-homocysteine. S-Adenosyl-L-homocysteine + H2O <=> S-Ribosyl-L-homocysteine + Adenine (R00194, EC 3.2.2.9). Catalysed by adenosylhomocysteine nucleosidase: JQN66_05475.
(4) S-Ribosyl-L-homocysteine => L-Homocysteine. S-Ribosyl-L-homocysteine <=> (S)-4,5-Dihydroxypentane-2,3-dione + L-Homocysteine (R01291, EC 4.4.1.21). Catalysed by S-ribosylhomocysteine lyase: JQN66_05480.
(5) L-Homocysteine => L-Cystathionine. Reaction R10305.
(6) L-Cystathionine => L-Cysteine. Reaction R01001.

## Formaldehyde assimilation, ribulose monophosphate pathway (module M00345, partly present)
(1) D-Ribulose 5-phosphate + Formaldehyde <=> D-arabino-Hex-3-ulose 6-phosphate. Reaction R05338.
(2) D-arabino-Hex-3-ulose 6-phosphate <=> D-Fructose 6-phosphate. Reaction R05339.
(3) D-Fructose 6-phosphate <=> D-Fructose 1,6-bisphosphate. ATP + D-Fructose 6-phosphate <=> ADP + D-Fructose 1,6-bisphosphate (R00756, EC 2.7.1.11). Catalysed by ATP-dependent phosphofructokinase / diphosphate-dependent phosphofructokinase: JQN66_12180.
(4) D-Fructose 1,6-bisphosphate <=> D-Glyceraldehyde 3-phosphate. D-Fructose 1,6-bisphosphate <=> Glycerone phosphate + D-Glyceraldehyde 3-phosphate (R01068, EC 4.1.2.13). Catalysed by fructose-bisphosphate aldolase, class II: fbaA (JQN66_01085).

## Further reactions
* N-Acetyl-L-citrulline => L-Citrulline. N-Acetyl-L-citrulline + H2O <=> Acetate + L-Citrulline (R09107, EC 3.5.1.16). Catalysed by acetylornithine deacetylase: argE, JQN66_14295.
* L-2-Amino-6-oxoheptanedioate => meso-2,6-Diaminoheptanedioate. meso-2,6-Diaminoheptanedioate + NADP+ + H2O <=> L-2-Amino-6-oxoheptanedioate + Ammonia + NADPH + H+ (R02755, EC 1.4.1.16). Catalysed by diaminopimelate dehydrogenase: JQN66_00770.
* L-Threonine => 2-Oxobutanoate. L-Threonine <=> 2-Oxobutanoate + Ammonia (R00996, EC 4.3.1.19). Catalysed by threonine dehydratase: JQN66_03940.
* O-Phospho-L-homoserine => L-Threonine. O-Phospho-L-homoserine + H2O <=> L-Threonine + Orthophosphate (R01466, EC 4.2.3.1). Catalysed by threonine synthase: JQN66_06490.
* L-Arogenate => L-Phenylalanine. L-Arogenate <=> L-Phenylalanine + H2O + CO2 (R00691, EC 4.2.1.51). Catalysed by prephenate dehydratase: pheA.
* L-Serine + L-Homocysteine => L-Cystathionine. L-Serine + L-Homocysteine <=> L-Cystathionine + H2O (R01290, EC 4.2.1.22). Catalysed by cystathionine beta-synthase: JQN66_12320.
* D-Ribose 5-phosphate => 5-Phospho-alpha-D-ribose 1-diphosphate. ATP + D-Ribose 5-phosphate <=> AMP + 5-Phospho-alpha-D-ribose 1-diphosphate (R01049, EC 2.7.6.1). Catalysed by ribose-phosphate pyrophosphokinase: JQN66_04250.
* Pyruvate => Oxaloacetate. ATP + Pyruvate + HCO3- <=> ADP + Orthophosphate + Oxaloacetate (R00344, EC 6.4.1.1). Catalysed by pyruvate carboxylase: JQN66_06135.
* 3-Methyl-2-oxobutanoic acid => alpha-Isopropylmalate. alpha-Isopropylmalate + CoA <=> Acetyl-CoA + 3-Methyl-2-oxobutanoic acid + H2O (R01213, EC 2.3.3.13). Catalysed by 2-isopropylmalate synthase: leuA (JQN66_08605).
* alpha-Isopropylmalate => (2R,3S)-3-Isopropylmalate. (2R,3S)-3-Isopropylmalate <=> alpha-Isopropylmalate (R10170, EC 4.2.1.33). Catalysed by 3-isopropylmalate/(R)-2-methylmalate dehydratase large subunit: leuC; 3-isopropylmalate/(R)-2-methylmalate dehydratase small subunit: leuD.
* (2R,3S)-3-Isopropylmalate => 4-Methyl-2-oxopentanoate. (2R,3S)-3-Isopropylmalate + NAD+ <=> 4-Methyl-2-oxopentanoate + CO2 + NADH + H+ (R10052, EC 1.1.1.85). Catalysed by 3-isopropylmalate dehydrogenase: JQN66_07365.
* L-Aspartate <=> Oxaloacetate. L-Aspartate + 2-Oxoglutarate <=> Oxaloacetate + L-Glutamate (R00355, EC 2.6.1.1). Catalysed by aspartate aminotransferase: JQN66_12150.
* L-Glutamate => L-Glutamine. ATP + L-Glutamate + Ammonia <=> ADP + Orthophosphate + L-Glutamine (R00253, EC 6.3.1.2). Catalysed by glutamine synthetase: glnA (JQN66_10725), glnA (JQN66_10750).
* L-Glutamine => L-Glutamate. 2 L-Glutamate + NADP+ <=> L-Glutamine + 2-Oxoglutarate + NADPH + H+ (R00114, EC 1.4.1.13). Catalysed by glutamate synthase (NADPH) large chain: gltB (JQN66_10200); glutamate synthase (NADPH) small chain: JQN66_10195.
* L-Threonine <=> Glycine. L-Threonine <=> Glycine + Acetaldehyde (R00751, EC 4.1.2.48). Catalysed by threonine aldolase: JQN66_10425.
* Glycine <=> L-Serine. 5,10-Methylenetetrahydrofolate + Glycine + H2O <=> Tetrahydrofolate + L-Serine (R00945, EC 2.1.2.1). Catalysed by glycine hydroxymethyltransferase: JQN66_13415, JQN66_16515.
* L-Serine => Pyruvate. L-Serine <=> Pyruvate + Ammonia (R00220, EC 4.3.1.17, 4.3.1.19). Catalysed by L-serine dehydratase: JQN66_13410; threonine dehydratase: JQN66_03940.
* 2-Oxoglutarate <=> L-Glutamate. L-Alanine + 2-Oxoglutarate <=> Pyruvate + L-Glutamate (R00258, EC 2.6.1.2). Catalysed by alanine-synthesizing transaminase: JQN66_11670.
* (S)-1-Pyrroline-5-carboxylate => L-Proline. L-Proline + NAD+ <=> (S)-1-Pyrroline-5-carboxylate + NADH + H+ (R01248, EC 1.5.1.2). Catalysed by pyrroline-5-carboxylate reductase: JQN66_12705.
* O-Phospho-L-serine => L-Cysteine. O-Phospho-L-serine + Hydrogen sulfide <=> L-Cysteine + Orthophosphate (R07274, EC 2.5.1.47). Catalysed by cysteine synthase: cysK.
* L-Histidinol => L-Histidine. L-Histidinol + 2 NAD+ + H2O <=> L-Histidine + 2 NADH + 2 H+ (R01158, EC 1.1.1.23). Catalysed by histidinol dehydrogenase: hisD.
* L-Leucine <=> 4-Methyl-2-oxopentanoate. L-Leucine + 2-Oxoglutarate <=> 4-Methyl-2-oxopentanoate + L-Glutamate (R01090, EC 2.6.1.42). Catalysed by branched-chain amino acid aminotransferase: JQN66_07370.

## Modules complete in this genome
* Lysine biosynthesis, DAP dehydrogenase pathway, aspartate => lysine (M00526)
* Valine/isoleucine biosynthesis, pyruvate => valine / 2-oxobutanoate => isoleucine (M00019)
* Serine biosynthesis, glycerate-3P => serine (M00020)
* Cysteine biosynthesis, serine => cysteine (M00021)
* Shikimate pathway, phosphoenolpyruvate + erythrose-4P => chorismate (M00022)
* Histidine biosynthesis, PRPP => histidine (M00026)
* Ornithine biosynthesis, glutamate => ornithine (M00028)
* Citrate cycle, first carbon oxidation, oxaloacetate => 2-oxoglutarate (M00010)
* Glycolysis, core module involving three-carbon compounds (M00002)
* PRPP biosynthesis, ribose-5P => PRPP (M00005)
* Pentose phosphate pathway, non-oxidative phase, fructose-6P => ribose-5P (M00007)
* Proline biosynthesis, glutamate => proline (M00015)
* Lysine biosynthesis, succinyl-DAP pathway, aspartate => lysine (M00016)
* Methionine biosynthesis, aspartate => homoserine => methionine (M00017)
* Threonine biosynthesis, aspartate => homoserine => threonine (M00018)
* Isoleucine biosynthesis, threonine => 2-oxobutanoate => isoleucine (M00570)
* Leucine biosynthesis, 2-oxoisovalerate => 2-oxoisocaproate (M00432)
* Arginine biosynthesis, ornithine => arginine (M00844)
